One subsystem of MGYG000318321.gff (ParkinsonLab/ChickenGIT_modeling), a genome-scale metabolic model of an organism or community that the file does not name: 3 reactions and 1 gene.

- 2-Oxoglutarate + L-Tryptophan <-> L-Glutamate + Indolepyruvate in the cytosol. L-Tryptophan:2-oxoglutarate aminotransferase (EC 2.6.1.1, 2.6.1.57, 2.6.1.27), encoded by MGYG000318321_2_118585_119739.
- 2-Oxoglutarate + L-Phenylalanine <-> L-Glutamate + Phenylpyruvate in the cytosol. L-Phenylalanine:2-oxoglutarate aminotransferase (EC 2.6.1.1, 2.6.1.57, 2.6.1.27), encoded by MGYG000318321_2_118585_119739.
- 2-Oxoglutarate + 5-Hydroxy-L-tryptophan <-> L-Glutamate + 5-Hydroxyindolepyruvate in the cytosol. 5-Hydroxy-L-tryptophan:2-oxoglutarate aminotransferase (EC 2.6.1.1, 2.6.1.57, 2.6.1.27), encoded by MGYG000318321_2_118585_119739.

Subsystem: L-phenylalanine degradation VI (Stickland reaction)